Fatty acid activation in an organism or community that the file does not name
Subsystem of iNaus (maureencarey/paradigm), a genome-scale metabolic model of an organism or community that the file does not name. It holds 8 reactions.
The model file names no subsystems; reactions are grouped by the subsystem or pathway that their identifiers have in BiGG, VMH, KEGG or MetaCyc, so a group may be only a fragment of its pathway.

1. Fatty acid  CoA ligase  octadecanoate, EC 6.2.1.3
   ATP + CoA + Octadecanoate (n-C18:0) => AMP + Diphosphate + Stearoyl-CoA (n-C18:0CoA)  (cytoplasm)

2. Linoleic acid:CoA ligase (AMP-forming), EC 6.2.1.3
   ATP + CoA + Linoleic acid (all cis C18:2) n-6 => AMP + Linoleic coenzyme A + Diphosphate  (cytoplasm)

3. Fatty-acid--CoA ligase (octanoate), EC 6.2.1.3
   ATP + CoA + Octanoate (n-C8:0) => AMP + Octanoyl-CoA (n-C8:0CoA) + Diphosphate  (cytoplasm)

4. Fatty acid  CoA ligase  hexadecenoate
   ATP + CoA + Hexadecenoate (n-C16:1) => AMP + Hexadecenoyl-CoA (n-C16:1CoA) + Diphosphate  (cytoplasm)

5. Gamma-Linolenic acid:CoA ligase (AMP-forming)
   ATP + CoA + Gamma-linolenic acid => AMP + Gamma-linolenoyl-CoA + Diphosphate  (cytoplasm)

6. Fatty acid  CoA ligase  hexadecanoate, EC 6.2.1.3
   ATP + CoA + Hexadecanoate (n-C16:0) => AMP + Palmitoyl-CoA (n-C16:0CoA) + Diphosphate  (cytoplasm)

7. Fatty acid  CoA ligase  octadecenoate
   ATP + CoA + Octadecenoate (n-C18:1) => AMP + Octadecenoyl-CoA (n-C18:1CoA) + Diphosphate  (cytoplasm)

8. Alpha-Linolenic acid:CoA ligase (AMP-forming), EC 6.2.1.3
   ATP + CoA + Alpha-Linolenic acid, C18:3, n-3 => AMP + Alpha-Linolenoyl-CoA + Diphosphate  (cytoplasm)